# Metabolic pathways - Variovorax sp. PAMC26660 (part 2 of 7)
KEGG pathway vaz01100
Organism: Variovorax sp. PAMC26660 (Prokaryotes > Bacteria > Betaproteobacteria > Variovorax)
Projected from a reference pathway through KEGG orthologs, so not all of it need apply to this organism.
Only part of this genome's gene assignments is listed here.

## Glycolysis (Embden-Meyerhof pathway), glucose => pyruvate (module M00001, complete in this genome)
Step 3: D-Fructose 6-phosphate <=> D-Fructose 1,6-bisphosphate. ATP + D-Fructose 6-phosphate <=> ADP + D-Fructose 1,6-bisphosphate (R00756, EC 2.7.1.11). Catalysed by ATP-dependent phosphofructokinase / diphosphate-dependent phosphofructokinase: H7F35_14780.
Step 4: D-Fructose 1,6-bisphosphate <=> Glycerone phosphate + D-Glyceraldehyde 3-phosphate (R01068, EC 4.1.2.13). Catalysed by fructose-bisphosphate aldolase, class I: H7F35_30895; fructose-bisphosphate aldolase, class II: H7F35_10520.
Step 5: Glycerone phosphate <=> D-Glyceraldehyde 3-phosphate. D-Glyceraldehyde 3-phosphate <=> Glycerone phosphate (R01015, EC 5.3.1.1). Catalysed by triosephosphate isomerase (TIM): H7F35_00085.
Step 6: D-Glyceraldehyde 3-phosphate <=> 3-Phospho-D-glyceroyl phosphate. D-Glyceraldehyde 3-phosphate + Orthophosphate + NAD+ <=> 3-Phospho-D-glyceroyl phosphate + NADH + H+ (R01061, EC 1.2.1.12). Catalysed by glyceraldehyde 3-phosphate dehydrogenase (phosphorylating): gap (H7F35_11390).
Step 7: 3-Phospho-D-glyceroyl phosphate <=> 3-Phospho-D-glycerate. ATP + 3-Phospho-D-glycerate <=> ADP + 3-Phospho-D-glyceroyl phosphate (R01512, EC 2.7.2.3). Catalysed by phosphoglycerate kinase: H7F35_10545.
Step 8: 3-Phospho-D-glycerate <=> 2-Phospho-D-glycerate. 2-Phospho-D-glycerate <=> 3-Phospho-D-glycerate (R01518, EC 5.4.2.11). Catalysed by 2,3-bisphosphoglycerate-dependent phosphoglycerate mutase: gpmA (H7F35_04770); 2,3-bisphosphoglycerate-dependent phosphoglycerate mutase: H7F35_06375, H7F35_17135.
Step 9: 2-Phospho-D-glycerate <=> Phosphoenolpyruvate. 2-Phospho-D-glycerate <=> Phosphoenolpyruvate + H2O (R00658, EC 4.2.1.11). Catalysed by enolase 1/2/3: eno (H7F35_23775).
Step 10: Phosphoenolpyruvate <=> Pyruvate. ATP + Pyruvate <=> ADP + Phosphoenolpyruvate (R00200, EC 2.7.1.40). Catalysed by pyruvate kinase: pyk (H7F35_10540).

## Lysine biosynthesis, succinyl-DAP pathway, aspartate => lysine (module M00016, complete in this genome)
Step 1: L-Aspartate <=> 4-Phospho-L-aspartate. ATP + L-Aspartate <=> ADP + 4-Phospho-L-aspartate (R00480, EC 2.7.2.4). Catalysed by aspartate kinase: H7F35_33470.
Step 2: 4-Phospho-L-aspartate <=> L-Aspartate 4-semialdehyde. L-Aspartate 4-semialdehyde + Orthophosphate + NADP+ <=> 4-Phospho-L-aspartate + NADPH + H+ (R02291, EC 1.2.1.11). Catalysed by aspartate-semialdehyde dehydrogenase: asd (H7F35_20125).
Step 3: L-Aspartate 4-semialdehyde <=> (2S,4S)-4-Hydroxy-2,3,4,5-tetrahydrodipicolinate. L-Aspartate 4-semialdehyde + Pyruvate <=> (2S,4S)-4-Hydroxy-2,3,4,5-tetrahydrodipicolinate + H2O (R10147, EC 4.3.3.7). Catalysed by 4-hydroxy-tetrahydrodipicolinate synthase: H7F35_02155, H7F35_14255, dapA (H7F35_23535), H7F35_23845.
Step 4: (2S,4S)-4-Hydroxy-2,3,4,5-tetrahydrodipicolinate <=> 2,3,4,5-Tetrahydrodipicolinate. 2,3,4,5-Tetrahydrodipicolinate + NAD+ + H2O <=> (2S,4S)-4-Hydroxy-2,3,4,5-tetrahydrodipicolinate + NADH + H+ (R04198, EC 1.17.1.8). Catalysed by 4-hydroxy-tetrahydrodipicolinate reductase: dapB (H7F35_14640). Alternatively: 2,3,4,5-Tetrahydrodipicolinate + NADP+ + H2O <=> (2S,4S)-4-Hydroxy-2,3,4,5-tetrahydrodipicolinate + NADPH + H+ (R04199, EC 1.17.1.8). Catalysed by 4-hydroxy-tetrahydrodipicolinate reductase: dapB.
Step 5: 2,3,4,5-Tetrahydrodipicolinate <=> N-Succinyl-2-L-amino-6-oxoheptanedioate. Succinyl-CoA + 2,3,4,5-Tetrahydrodipicolinate + H2O <=> CoA + N-Succinyl-2-L-amino-6-oxoheptanedioate (R04365, EC 2.3.1.117). Catalysed by 2,3,4,5-tetrahydropyridine-2,6-dicarboxylate N-succinyltransferase: H7F35_17775, dapD (H7F35_31750).
Step 6: N-Succinyl-2-L-amino-6-oxoheptanedioate <=> N-Succinyl-LL-2,6-diaminoheptanedioate. N-Succinyl-LL-2,6-diaminoheptanedioate + 2-Oxoglutarate <=> N-Succinyl-2-L-amino-6-oxoheptanedioate + L-Glutamate (R04475, EC 2.6.1.17). Catalysed by acetylornithine/N-succinyldiaminopimelate aminotransferase: H7F35_20355; N-succinyldiaminopimelate aminotransferase: H7F35_31745.
Step 7: N-Succinyl-LL-2,6-diaminoheptanedioate <=> LL-2,6-Diaminoheptanedioate. N-Succinyl-LL-2,6-diaminoheptanedioate + H2O <=> Succinate + LL-2,6-Diaminoheptanedioate (R02734, EC 3.5.1.18). Catalysed by succinyl-diaminopimelate desuccinylase: H7F35_02970, dapE (H7F35_31760).
Step 8: LL-2,6-Diaminoheptanedioate <=> meso-2,6-Diaminoheptanedioate (R02735, EC 5.1.1.7). Catalysed by diaminopimelate epimerase: dapF (H7F35_16735).
Step 9: meso-2,6-Diaminoheptanedioate <=> L-Lysine. meso-2,6-Diaminoheptanedioate <=> L-Lysine + CO2 (R00451, EC 4.1.1.20). Catalysed by diaminopimelate decarboxylase: lysA (H7F35_18235).

## Riboflavin biosynthesis, plants and bacteria, GTP => riboflavin/FMN/FAD (module M00125, complete in this genome)
Step 1: GTP <=> 2,5-Diamino-6-(5-phospho-D-ribosylamino)pyrimidin-4(3H)-one. GTP + 4 H2O <=> Formate + 2,5-Diamino-6-(5-phospho-D-ribosylamino)pyrimidin-4(3H)-one + 2 Orthophosphate (R00425, EC 3.5.4.25). Catalysed by 3,4-dihydroxy 2-butanone 4-phosphate synthase / GTP cyclohydrolase II: ribB (H7F35_33590).
Step 2: 2,5-Diamino-6-(5-phospho-D-ribosylamino)pyrimidin-4(3H)-one <=> 5-Amino-6-(5'-phosphoribosylamino)uracil. 2,5-Diamino-6-(5-phospho-D-ribosylamino)pyrimidin-4(3H)-one + H2O <=> 5-Amino-6-(5'-phosphoribosylamino)uracil + Ammonia (R03459, EC 3.5.4.26). Catalysed by diaminohydroxyphosphoribosylaminopyrimidine deaminase / 5-amino-6-(5-phosphoribosylamino)uracil reductase: ribD (H7F35_33580).
Step 3: 5-Amino-6-(5'-phosphoribosylamino)uracil <=> 5-Amino-6-(5'-phospho-D-ribitylamino)uracil. 5-Amino-6-(5'-phospho-D-ribitylamino)uracil + NADP+ <=> 5-Amino-6-(5'-phosphoribosylamino)uracil + NADPH + H+ (R03458, EC 1.1.1.193). Catalysed by diaminohydroxyphosphoribosylaminopyrimidine deaminase / 5-amino-6-(5-phosphoribosylamino)uracil reductase: ribD.
Step 4: 5-Amino-6-(5'-phospho-D-ribitylamino)uracil <=> 5-Amino-6-(1-D-ribitylamino)uracil. 5-Amino-6-(5'-phospho-D-ribitylamino)uracil + H2O <=> 5-Amino-6-(1-D-ribitylamino)uracil + Orthophosphate (R07280, EC 3.1.3.104). Catalysed by FMN hydrolase / 5-amino-6-(5-phospho-D-ribitylamino)uracil phosphatase: H7F35_33265.
Step 5: New starting compound: D-Ribulose 5-phosphate <=> L-3,4-Dihydroxybutan-2-one 4-phosphate. D-Ribulose 5-phosphate <=> L-3,4-Dihydroxybutan-2-one 4-phosphate + Formate (R07281, EC 4.1.99.12). Catalysed by 3,4-dihydroxy 2-butanone 4-phosphate synthase / GTP cyclohydrolase II: ribB.
Step 6: 5-Amino-6-(1-D-ribitylamino)uracil + L-3,4-Dihydroxybutan-2-one 4-phosphate <=> 6,7-Dimethyl-8-(D-ribityl)lumazine. 5-Amino-6-(1-D-ribitylamino)uracil + L-3,4-Dihydroxybutan-2-one 4-phosphate <=> 6,7-Dimethyl-8-(D-ribityl)lumazine + 2 H2O + Orthophosphate (R04457, EC 2.5.1.78). Catalysed by 6,7-dimethyl-8-ribityllumazine synthase: H7F35_33595, H7F35_34360.
Step 7: 6,7-Dimethyl-8-(D-ribityl)lumazine <=> Riboflavin. 2 6,7-Dimethyl-8-(D-ribityl)lumazine <=> Riboflavin + 5-Amino-6-(1-D-ribitylamino)uracil (R00066, EC 2.5.1.9). Catalysed by riboflavin synthase: H7F35_33585.
Step 8: Riboflavin <=> FMN. ATP + Riboflavin <=> ADP + FMN (R00549, EC 2.7.1.26). Catalysed by riboflavin kinase / FMN adenylyltransferase: H7F35_19090.
Step 9: FMN <=> FAD. ATP + FMN <=> Diphosphate + FAD (R00161, EC 2.7.7.2). Catalysed by riboflavin kinase / FMN adenylyltransferase: H7F35_19090.

## Histidine biosynthesis, PRPP => histidine (module M00026, complete in this genome)
Step 1: 5-Phospho-alpha-D-ribose 1-diphosphate <=> 1-(5-Phospho-D-ribosyl)-ATP. Reaction R01071.
Step 2: 1-(5-Phospho-D-ribosyl)-ATP <=> Phosphoribosyl-AMP. 1-(5-Phospho-D-ribosyl)-ATP + H2O <=> Phosphoribosyl-AMP + Diphosphate (R04035, EC 3.6.1.31). Catalysed by phosphoribosyl-ATP pyrophosphohydrolase: H7F35_18445.
Step 3: Phosphoribosyl-AMP <=> 5-(5-Phospho-D-ribosylaminoformimino)-1-(5-phosphoribosyl)-imidazole-4-carboxamide. Phosphoribosyl-AMP + H2O <=> 5-(5-Phospho-D-ribosylaminoformimino)-1-(5-phosphoribosyl)-imidazole-4-carboxamide (R04037, EC 3.5.4.19). Catalysed by phosphoribosyl-AMP cyclohydrolase: hisI (H7F35_18440).
Step 4: 5-(5-Phospho-D-ribosylaminoformimino)-1-(5-phosphoribosyl)-imidazole-4-carboxamide <=> N-(5'-Phospho-D-1'-ribulosylformimino)-5-amino-1-(5''-phospho-D-ribosyl)-4-imidazolecarboxamide (R04640, EC 5.3.1.16). Catalysed by phosphoribosylformimino-5-aminoimidazole carboxamide ribotide isomerase: hisA (H7F35_18410).
Step 5: N-(5'-Phospho-D-1'-ribulosylformimino)-5-amino-1-(5''-phospho-D-ribosyl)-4-imidazolecarboxamide <=> D-erythro-1-(Imidazol-4-yl)glycerol 3-phosphate. N-(5'-Phospho-D-1'-ribulosylformimino)-5-amino-1-(5''-phospho-D-ribosyl)-4-imidazolecarboxamide + L-Glutamine <=> D-erythro-1-(Imidazol-4-yl)glycerol 3-phosphate + 1-(5'-Phosphoribosyl)-5-amino-4-imidazolecarboxamide + L-Glutamate (R04558, EC 4.3.2.10). Catalysed by imidazole glycerol-phosphate synthase subunit HisF: hisF (H7F35_18435); imidazole glycerol-phosphate synthase subunit HisH: hisH (H7F35_18405).
Step 6: D-erythro-1-(Imidazol-4-yl)glycerol 3-phosphate <=> 3-(Imidazol-4-yl)-2-oxopropyl phosphate. D-erythro-1-(Imidazol-4-yl)glycerol 3-phosphate <=> 3-(Imidazol-4-yl)-2-oxopropyl phosphate + H2O (R03457, EC 4.2.1.19). Catalysed by imidazoleglycerol-phosphate dehydratase: hisB (H7F35_18400).
Step 7: 3-(Imidazol-4-yl)-2-oxopropyl phosphate <=> L-Histidinol phosphate. L-Histidinol phosphate + 2-Oxoglutarate <=> 3-(Imidazol-4-yl)-2-oxopropyl phosphate + L-Glutamate (R03243, EC 2.6.1.9). Catalysed by histidinol-phosphate aminotransferase: H7F35_12985, H7F35_14850, H7F35_18395, H7F35_20500, H7F35_32930.
Step 8: L-Histidinol phosphate <=> L-Histidinol. L-Histidinol phosphate + H2O <=> L-Histidinol + Orthophosphate (R03013, EC 3.1.3.15). Catalysed by histidinol-phosphatase: hisN (H7F35_17195).
Step 9: L-Histidinol <=> L-Histidinal. L-Histidinol + NAD+ <=> L-Histidinal + NADH + H+ (R03012, EC 1.1.1.23). Catalysed by histidinol dehydrogenase: hisD (H7F35_18380).
Step 10: L-Histidinal <=> L-Histidine. L-Histidinal + H2O + NAD+ <=> L-Histidine + NADH + H+ (R01163, EC 1.1.1.23). Catalysed by histidinol dehydrogenase: hisD.

## Gluconeogenesis, oxaloacetate => fructose-6P (module M00003, complete in this genome)
Step 1: Oxaloacetate <=> Phosphoenolpyruvate. GTP + Oxaloacetate <=> GDP + Phosphoenolpyruvate + CO2 (R00431, EC 4.1.1.32). Catalysed by phosphoenolpyruvate carboxykinase (GTP): H7F35_12880. Alternatively: ITP + Oxaloacetate <=> IDP + Phosphoenolpyruvate + CO2 (R00726, EC 4.1.1.32). Catalysed by phosphoenolpyruvate carboxykinase (GTP): H7F35_12880.
Step 2: Phosphoenolpyruvate <=> 2-Phospho-D-glycerate. Reaction R00658 (eno), as in step 9 of module M00001.
Step 3: 2-Phospho-D-glycerate <=> 3-Phospho-D-glycerate. Reaction R01518 (gpmA, H7F35_06375, H7F35_17135), as in step 8 of module M00001.
Step 4: 3-Phospho-D-glycerate <=> 3-Phospho-D-glyceroyl phosphate. Reaction R01512 (H7F35_10545), as in step 7 of module M00001.
Step 5: 3-Phospho-D-glyceroyl phosphate <=> D-Glyceraldehyde 3-phosphate. Reaction R01061 (gap), as in step 6 of module M00001.
Step 6: D-Glyceraldehyde 3-phosphate <=> Glycerone phosphate. Reaction R01015 (H7F35_00085), as in step 5 of module M00001.
Step 7: Glycerone phosphate + D-Glyceraldehyde 3-phosphate <=> D-Fructose 1,6-bisphosphate. Reaction R01068 (H7F35_30895, H7F35_10520), as in step 4 of module M00001.
Step 8: D-Fructose 1,6-bisphosphate <=> D-Fructose 6-phosphate. D-Fructose 1,6-bisphosphate + H2O <=> D-Fructose 6-phosphate + Orthophosphate (R00762, EC 3.1.3.11). Catalysed by fructose-1,6-bisphosphatase I: H7F35_02045.

## PreQ1 biosynthesis, GTP => 7-Aminomethyl-7-deazaguanine (module M00988, complete in this genome)
Step 1: GTP <=> Formamidopyrimidine nucleoside triphosphate. Reaction R00428 (H7F35_04855, H7F35_33365), as in step 1 of module M00126.
Step 2: Formamidopyrimidine nucleoside triphosphate <=> 2,5-Diaminopyrimidine nucleoside triphosphate. Reaction R05046 (H7F35_04855, H7F35_33365), as in step 2 of module M00126.
Step 3: 2,5-Diaminopyrimidine nucleoside triphosphate <=> 2,5-Diamino-6-(5'-triphosphoryl-3',4'-trihydroxy-2'-oxopentyl)-amino-4-oxopyrimidine. Reaction R05048 (H7F35_04855, H7F35_33365), as in step 3 of module M00126.
Step 4: 2,5-Diamino-6-(5'-triphosphoryl-3',4'-trihydroxy-2'-oxopentyl)-amino-4-oxopyrimidine <=> 7,8-Dihydroneopterin 3'-triphosphate. Reaction R04639 (H7F35_04855, H7F35_33365), as in step 4 of module M00126.
Step 5: 7,8-Dihydroneopterin 3'-triphosphate <=> 6-Carboxy-5,6,7,8-tetrahydropterin. 7,8-Dihydroneopterin 3'-triphosphate + H2O <=> 6-Carboxy-5,6,7,8-tetrahydropterin + Acetaldehyde + Triphosphate (R09959, EC 4.1.2.50). Catalysed by 6-pyruvoyltetrahydropterin/6-carboxytetrahydropterin synthase: H7F35_04735.
Step 6: 6-Carboxy-5,6,7,8-tetrahydropterin <=> 7-Carboxy-7-carbaguanine. 6-Carboxy-5,6,7,8-tetrahydropterin <=> 7-Carboxy-7-carbaguanine + Ammonia (R10002, EC 4.3.99.3). Catalysed by 7-carboxy-7-deazaguanine synthase: queE (H7F35_04730).
Step 7: 7-Carboxy-7-carbaguanine <=> 7-Cyano-7-carbaguanine. 2 ATP + Ammonia + 7-Carboxy-7-carbaguanine <=> 2 AMP + 2 Diphosphate + 7-Cyano-7-carbaguanine (R09978, EC 6.3.4.20). Catalysed by 7-cyano-7-deazaguanine synthase: queC (H7F35_17670).
Step 8: 7-Cyano-7-carbaguanine <=> 7-Aminomethyl-7-carbaguanine. 7-Aminomethyl-7-carbaguanine + 2 NADP+ <=> 7-Cyano-7-carbaguanine + 2 NADPH + 2 H+ (R07605, EC 1.7.1.13). Catalysed by 7-cyano-7-deazaguanine reductase: queF (H7F35_19270).

## Methylcitrate cycle (module M00982, complete in this genome)
Step 1: Oxaloacetate + Propanoyl-CoA <=> 2-Methylcitrate. 2-Methylcitrate + CoA <=> Propanoyl-CoA + Oxaloacetate + H2O (R00931, EC 2.3.3.5). Catalysed by 2-methylcitrate synthase: prpC.
Step 2: 2-Methylcitrate <=> 2-Methyl-trans-aconitate. 2-Methylcitrate <=> 2-Methyl-trans-aconitate + H2O (R11263, EC 4.2.1.117). Catalysed by 2-methylcitrate dehydratase (2-methyl-trans-aconitate forming): acnD (H7F35_28545).
Step 3: 2-Methyl-trans-aconitate <=> (Z)-But-2-ene-1,2,3-tricarboxylate (R11264, EC 5.3.3.-). Catalysed by 2-methylaconitate isomerase: prpF (H7F35_28540).
Step 4: (Z)-But-2-ene-1,2,3-tricarboxylate <=> (2S,3R)-3-Hydroxybutane-1,2,3-tricarboxylate. (2S,3R)-3-Hydroxybutane-1,2,3-tricarboxylate <=> (Z)-But-2-ene-1,2,3-tricarboxylate + H2O (R04425, EC 4.2.1.99). Catalysed by aconitate hydratase 2 / 2-methylisocitrate dehydratase: H7F35_20210; aconitate hydratase A / 2-methylisocitrate dehydratase: H7F35_20260.
Step 5: (2S,3R)-3-Hydroxybutane-1,2,3-tricarboxylate <=> Succinate. (2S,3R)-3-Hydroxybutane-1,2,3-tricarboxylate <=> Pyruvate + Succinate (R00409, EC 4.1.3.30). Catalysed by isocitrate/methylisocitrate lyase: aceA (H7F35_25315).
Step 6: Succinate <=> Fumarate. Reaction R02164 (H7F35_20170, H7F35_20165, sdhC, sdhD), as in step 8 of module M00009.
Step 7: Fumarate <=> (S)-Malate. Reaction R01082 (H7F35_33155, H7F35_17400, H7F35_17405, fumC), as in step 9 of module M00009.
Step 8: (S)-Malate <=> Oxaloacetate. Reaction R00342 (H7F35_20190), as in step 10 of module M00009.

## Shikimate pathway, phosphoenolpyruvate + erythrose-4P => chorismate (module M00022, complete in this genome)
Step 1: Phosphoenolpyruvate + D-Erythrose 4-phosphate <=> 2-Dehydro-3-deoxy-D-arabino-heptonate 7-phosphate. Phosphoenolpyruvate + D-Erythrose 4-phosphate + H2O <=> 2-Dehydro-3-deoxy-D-arabino-heptonate 7-phosphate + Orthophosphate (R01826, EC 2.5.1.54). Catalysed by 3-deoxy-7-phosphoheptulonate synthase: H7F35_16955, H7F35_17460.
Step 2: 2-Dehydro-3-deoxy-D-arabino-heptonate 7-phosphate <=> 3-Dehydroquinate. 2-Dehydro-3-deoxy-D-arabino-heptonate 7-phosphate <=> 3-Dehydroquinate + Orthophosphate (R03083, EC 4.2.3.4). Catalysed by 3-dehydroquinate synthase: aroB (H7F35_18280).
Step 3: 3-Dehydroquinate <=> 3-Dehydroshikimate. 3-Dehydroquinate <=> 3-Dehydroshikimate + H2O (R03084, EC 4.2.1.10). Catalysed by 3-dehydroquinate dehydratase II: aroQ (H7F35_22565).
Step 4: 3-Dehydroshikimate <=> Shikimate. Shikimate + NADP+ <=> 3-Dehydroshikimate + NADPH + H+ (R02413, EC 1.1.1.25). Catalysed by shikimate dehydrogenase: aroE (H7F35_16905).
Step 5: Shikimate <=> Shikimate 3-phosphate. ATP + Shikimate <=> ADP + Shikimate 3-phosphate (R02412, EC 2.7.1.71). Catalysed by shikimate kinase: H7F35_18275.
Step 6: Shikimate 3-phosphate <=> 5-O-(1-Carboxyvinyl)-3-phosphoshikimate. Phosphoenolpyruvate + Shikimate 3-phosphate <=> Orthophosphate + 5-O-(1-Carboxyvinyl)-3-phosphoshikimate (R03460, EC 2.5.1.19). Catalysed by 3-phosphoshikimate 1-carboxyvinyltransferase: H7F35_21270.
Step 7: 5-O-(1-Carboxyvinyl)-3-phosphoshikimate <=> Chorismate. 5-O-(1-Carboxyvinyl)-3-phosphoshikimate <=> Chorismate + Orthophosphate (R01714, EC 4.2.3.5). Catalysed by chorismate synthase: aroC (H7F35_24420).

## UDP-MurNAc biosynthesis, Fru-6P => UDP-MurNAc (module M00995, complete in this genome)
Step 1: D-Fructose 6-phosphate <=> D-Glucosamine 6-phosphate. L-Glutamine + D-Fructose 6-phosphate <=> L-Glutamate + D-Glucosamine 6-phosphate (R00768, EC 2.6.1.16). Catalysed by glutamine---fructose-6-phosphate transaminase (isomerizing): glmS (H7F35_17310).
Step 2: D-Glucosamine 6-phosphate <=> alpha-D-Glucosamine 1-phosphate. alpha-D-Glucosamine 1-phosphate <=> D-Glucosamine 6-phosphate (R02060, EC 5.4.2.10). Catalysed by phosphoglucosamine mutase: glmM (H7F35_32450).
Step 3: alpha-D-Glucosamine 1-phosphate <=> N-Acetyl-alpha-D-glucosamine 1-phosphate. Acetyl-CoA + alpha-D-Glucosamine 1-phosphate <=> CoA + N-Acetyl-alpha-D-glucosamine 1-phosphate (R05332, EC 2.3.1.157). Catalysed by bifunctional UDP-N-acetylglucosamine pyrophosphorylase / glucosamine-1-phosphate N-acetyltransferase: glmU (H7F35_17300).
Step 4: N-Acetyl-alpha-D-glucosamine 1-phosphate <=> UDP-N-acetyl-alpha-D-glucosamine. UTP + N-Acetyl-alpha-D-glucosamine 1-phosphate <=> Diphosphate + UDP-N-acetyl-alpha-D-glucosamine (R00416, EC 2.7.7.23). Catalysed by bifunctional UDP-N-acetylglucosamine pyrophosphorylase / glucosamine-1-phosphate N-acetyltransferase: glmU.
Step 5: UDP-N-acetyl-alpha-D-glucosamine <=> UDP-N-acetyl-3-(1-carboxyvinyl)-D-glucosamine. Phosphoenolpyruvate + UDP-N-acetyl-alpha-D-glucosamine <=> UDP-N-acetyl-3-(1-carboxyvinyl)-D-glucosamine + Orthophosphate (R00660, EC 2.5.1.7). Catalysed by UDP-N-acetylglucosamine 1-carboxyvinyltransferase: murA (H7F35_18370).
Step 6: UDP-N-acetyl-3-(1-carboxyvinyl)-D-glucosamine <=> UDP-N-acetylmuramate. UDP-N-acetylmuramate + NAD+ <=> UDP-N-acetyl-3-(1-carboxyvinyl)-D-glucosamine + NADH + H+ (R03191, EC 1.3.1.98). Catalysed by UDP-N-acetylmuramate dehydrogenase: murB (H7F35_01930). Alternatively: UDP-N-acetylmuramate + NADP+ <=> UDP-N-acetyl-3-(1-carboxyvinyl)-D-glucosamine + NADPH + H+ (R03192, EC 1.3.1.98). Catalysed by UDP-N-acetylmuramate dehydrogenase: murB.

## Tryptophan biosynthesis, chorismate => tryptophan (module M00023, complete in this genome)
Step 1: Chorismate <=> Anthranilate. Chorismate + Ammonia <=> Anthranilate + Pyruvate + H2O (R00985, EC 4.1.3.27). Catalysed by anthranilate synthase component I: H7F35_15370; anthranilate synthase component II: H7F35_15380. Alternatively: Chorismate + L-Glutamine <=> Anthranilate + Pyruvate + L-Glutamate (R00986, EC 4.1.3.27). Catalysed by anthranilate synthase component I: H7F35_15370; anthranilate synthase component II: H7F35_15380.
Step 2: Anthranilate <=> N-(5-Phospho-D-ribosyl)anthranilate. N-(5-Phospho-D-ribosyl)anthranilate + Diphosphate <=> Anthranilate + 5-Phospho-alpha-D-ribose 1-diphosphate (R01073, EC 2.4.2.18). Catalysed by anthranilate phosphoribosyltransferase: trpD (H7F35_15395).
Step 3: N-(5-Phospho-D-ribosyl)anthranilate <=> 1-(2-Carboxyphenylamino)-1-deoxy-D-ribulose 5-phosphate (R03509, EC 5.3.1.24). Catalysed by phosphoribosylanthranilate isomerase: H7F35_20110.
Step 4: 1-(2-Carboxyphenylamino)-1-deoxy-D-ribulose 5-phosphate <=> Indoleglycerol phosphate. 1-(2-Carboxyphenylamino)-1-deoxy-D-ribulose 5-phosphate <=> Indoleglycerol phosphate + CO2 + H2O (R03508, EC 4.1.1.48). Catalysed by indole-3-glycerol phosphate synthase: trpC (H7F35_15400).
Step 5: Indoleglycerol phosphate <=> L-Tryptophan. L-Serine + Indoleglycerol phosphate <=> L-Tryptophan + D-Glyceraldehyde 3-phosphate + H2O (R02722, EC 4.2.1.20). Catalysed by tryptophan synthase alpha chain: H7F35_20100; tryptophan synthase beta chain: trpB (H7F35_20105).

## Ornithine biosynthesis, glutamate => ornithine (module M00028, complete in this genome)
Step 1: L-Glutamate <=> N-Acetyl-L-glutamate. Acetyl-CoA + L-Glutamate <=> CoA + N-Acetyl-L-glutamate (R00259, EC 2.3.1.1). Catalysed by glutamate N-acetyltransferase / amino-acid N-acetyltransferase: argJ (H7F35_05145); amino-acid N-acetyltransferase: argA (H7F35_31730).
Step 2: N-Acetyl-L-glutamate <=> N-Acetyl-L-glutamate 5-phosphate. ATP + N-Acetyl-L-glutamate <=> ADP + N-Acetyl-L-glutamate 5-phosphate (R02649, EC 2.7.2.8). Catalysed by acetylglutamate kinase: argB (H7F35_16040).
Step 3: N-Acetyl-L-glutamate 5-phosphate <=> N-Acetyl-L-glutamate 5-semialdehyde. N-Acetyl-L-glutamate 5-semialdehyde + Orthophosphate + NADP+ <=> N-Acetyl-L-glutamate 5-phosphate + NADPH + H+ (R03443, EC 1.2.1.38). Catalysed by N-acetyl-gamma-glutamyl-phosphate reductase: argC (H7F35_11010), argC (H7F35_26090).
Step 4: N-Acetyl-L-glutamate 5-semialdehyde <=> N-Acetylornithine. N-Acetylornithine + 2-Oxoglutarate <=> N-Acetyl-L-glutamate 5-semialdehyde + L-Glutamate (R02283, EC 2.6.1.11). Catalysed by acetylornithine/N-succinyldiaminopimelate aminotransferase: H7F35_20355.
Step 5: N-Acetylornithine <=> L-Ornithine. N-Acetylornithine + H2O <=> Acetate + L-Ornithine (R00669, EC 3.5.1.16). Catalysed by acetylornithine deacetylase: argE (H7F35_26140). Alternatively: N-Acetylornithine + L-Glutamate <=> L-Ornithine + N-Acetyl-L-glutamate (R02282, EC 2.3.1.35). Catalysed by glutamate N-acetyltransferase / amino-acid N-acetyltransferase: argJ.

## Glyoxylate cycle (module M00012, complete in this genome)
Step 1: Acetyl-CoA + Oxaloacetate <=> Citrate. Reaction R00351 (H7F35_10040, gltA, prpC), as in step 1 of module M00009.
Step 2: Citrate <=> cis-Aconitate. Reaction R01325 (H7F35_20210, H7F35_20260), as in step 2 of module M00009.
Step 3: cis-Aconitate <=> Isocitrate. Reaction R01900 (H7F35_20210, H7F35_20260), as in step 2 of module M00009.
Step 4: Isocitrate <=> Glyoxylate. Isocitrate <=> Succinate + Glyoxylate (R00479, EC 4.1.3.1). Catalysed by isocitrate/methylisocitrate lyase: aceA.
Step 5: Acetyl-CoA + Glyoxylate <=> (S)-Malate. (S)-Malate + CoA <=> Acetyl-CoA + H2O + Glyoxylate (R00472, EC 2.3.3.9). Catalysed by malate synthase: H7F35_14845.
Step 6: (S)-Malate <=> Oxaloacetate. Reaction R00342 (H7F35_20190), as in step 10 of module M00009.

## Threonine biosynthesis, aspartate => homoserine => threonine (module M00018, complete in this genome)
Step 1: L-Aspartate <=> 4-Phospho-L-aspartate. Reaction R00480 (H7F35_33470), as in step 1 of module M00016.
Step 2: 4-Phospho-L-aspartate <=> L-Aspartate 4-semialdehyde. Reaction R02291 (asd), as in step 2 of module M00016.
Step 3: L-Aspartate 4-semialdehyde <=> L-Homoserine. L-Homoserine + NAD+ <=> L-Aspartate 4-semialdehyde + NADH + H+ (R01773, EC 1.1.1.3). Catalysed by homoserine dehydrogenase: H7F35_23510, H7F35_30490. Alternatively: L-Homoserine + NADP+ <=> L-Aspartate 4-semialdehyde + NADPH + H+ (R01775, EC 1.1.1.3). Catalysed by homoserine dehydrogenase: H7F35_23510, H7F35_30490.
Step 4: L-Homoserine <=> O-Phospho-L-homoserine. ATP + L-Homoserine <=> ADP + O-Phospho-L-homoserine (R01771, EC 2.7.1.39). Catalysed by homoserine kinase type II: H7F35_20765.
Step 5: O-Phospho-L-homoserine <=> L-Threonine. O-Phospho-L-homoserine + H2O <=> L-Threonine + Orthophosphate (R01466, EC 4.2.3.1). Catalysed by threonine synthase: H7F35_05165, H7F35_23515.

## Tyrosine degradation, tyrosine => homogentisate (module M00044, complete in this genome)
Step 1: L-Tyrosine <=> 3-(4-Hydroxyphenyl)pyruvate. L-Tyrosine + 2-Oxoglutarate <=> 3-(4-Hydroxyphenyl)pyruvate + L-Glutamate (R00734, EC 2.6.1.1, 2.6.1.57, 2.6.1.9). Catalysed by aspartate aminotransferase: H7F35_13720, H7F35_14270, H7F35_22435, H7F35_28605; histidinol-phosphate aminotransferase: H7F35_12985, H7F35_14850, H7F35_18395, H7F35_20500, H7F35_32930; aromatic-amino-acid transaminase: H7F35_26550.
Step 2: 3-(4-Hydroxyphenyl)pyruvate <=> Homogentisate. 3-(4-Hydroxyphenyl)pyruvate + Oxygen <=> Homogentisate + CO2 (R02521, EC 1.13.11.27). Catalysed by 4-hydroxyphenylpyruvate dioxygenase: hppD (H7F35_08385).
Step 3: Homogentisate <=> 4-Maleylacetoacetate. Homogentisate + Oxygen <=> 4-Maleylacetoacetate (R02519, EC 1.13.11.5). Catalysed by homogentisate 1,2-dioxygenase: H7F35_13575, H7F35_29010.
Step 4: 4-Maleylacetoacetate <=> 4-Fumarylacetoacetate (R03181, EC 5.2.1.2). Catalysed by maleylacetoacetate isomerase: maiA (H7F35_25880).
Step 5: 4-Fumarylacetoacetate <=> Acetoacetate + Fumarate. Acetoacetate + Fumarate <=> 4-Fumarylacetoacetate + H2O (R01364, EC 3.7.1.2). Catalysed by fumarylacetoacetase: fahA (H7F35_12460), fahA (H7F35_13565); fumarylacetoacetate (FAA) hydrolase: H7F35_08505.

## NAD biosynthesis, aspartate => quinolinate => NAD (module M00115, complete in this genome)
Step 1: L-Aspartate <=> Iminoaspartate. L-Aspartate + Oxygen <=> Iminoaspartate + Hydrogen peroxide (R00481, EC 1.4.3.16). Catalysed by L-aspartate oxidase: nadB (H7F35_04715).
Step 2: Iminoaspartate <=> Quinolinate. Quinolinate + 2 H2O + Orthophosphate <=> Iminoaspartate + Glycerone phosphate (R04292, EC 2.5.1.72). Catalysed by quinolinate synthase: nadA (H7F35_04740).
Step 3: Quinolinate <=> Nicotinate D-ribonucleotide. Nicotinate D-ribonucleotide + Diphosphate + CO2 <=> Quinolinate + 5-Phospho-alpha-D-ribose 1-diphosphate (R03348, EC 2.4.2.19). Catalysed by nicotinate-nucleotide pyrophosphorylase (carboxylating): nadC (H7F35_04745).
Step 4: Nicotinate D-ribonucleotide <=> Deamino-NAD+. ATP + Nicotinate D-ribonucleotide <=> Diphosphate + Deamino-NAD+ (R03005, EC 2.7.7.18). Catalysed by nicotinate-nucleotide adenylyltransferase: nadD (H7F35_32020).
Step 5: Deamino-NAD+ <=> NAD+. ATP + Deamino-NAD+ + Ammonia <=> AMP + Diphosphate + NAD+ (R00189, EC 6.3.1.5). Catalysed by NAD+ synthase: nadE (H7F35_15515).

## Cobalamin biosynthesis, cobyrinate a,c-diamide => cobalamin (module M00122, complete in this genome)
Step 1: Cob(II)yrinate a,c diamide <=> Adenosyl cobyrinate a,c diamide. 2 ATP + 2 Cob(II)yrinate a,c diamide + [Reduced NADPH---hemoprotein reductase] <=> 2 Triphosphate + 2 Adenosyl cobyrinate a,c diamide + [Oxidized NADPH---hemoprotein reductase] (R12184, EC 2.5.1.17). Catalysed by cob(I)alamin adenosyltransferase: cobO (H7F35_32960).
Step 2: Adenosyl cobyrinate a,c diamide <=> Adenosyl cobyrinate hexaamide. Reaction R05225.
Step 3: Adenosyl cobyrinate hexaamide <=> Adenosyl cobinamide. Reaction R07302.
Step 4: Adenosyl cobinamide <=> Adenosyl cobinamide phosphate. Adenosyl cobinamide + ATP <=> Adenosyl cobinamide phosphate + ADP (R05221, EC 2.7.1.156). Catalysed by adenosylcobinamide kinase / adenosylcobinamide-phosphate guanylyltransferase: H7F35_32980. Alternatively: Adenosyl cobinamide + GTP <=> Adenosyl cobinamide phosphate + GDP (R06558, EC 2.7.1.156). Catalysed by adenosylcobinamide kinase / adenosylcobinamide-phosphate guanylyltransferase: H7F35_32980.
Step 5: Adenosyl cobinamide phosphate <=> Adenosine-GDP-cobinamide. Adenosyl cobinamide phosphate + GTP <=> Adenosine-GDP-cobinamide + Diphosphate (R05222, EC 2.7.7.62). Catalysed by adenosylcobinamide kinase / adenosylcobinamide-phosphate guanylyltransferase: H7F35_32980.
Step 6: New starting compound: Dimethylbenzimidazole <=> N1-(5-Phospho-alpha-D-ribosyl)-5,6-dimethylbenzimidazole. Nicotinate D-ribonucleotide + Dimethylbenzimidazole <=> Nicotinate + N1-(5-Phospho-alpha-D-ribosyl)-5,6-dimethylbenzimidazole + H+ (R04148, EC 2.4.2.21). Catalysed by nicotinate-nucleotide--dimethylbenzimidazole phosphoribosyltransferase: cobT (H7F35_32865).
Step 7: N1-(5-Phospho-alpha-D-ribosyl)-5,6-dimethylbenzimidazole <=> alpha-Ribazole. Reaction R04594.
Step 8: Adenosine-GDP-cobinamide + alpha-Ribazole <=> Cobamide coenzyme. Reaction R05223.

## Molybdenum cofactor biosynthesis, GTP => molybdenum cofactor (module M00880, complete in this genome)
Step 1: GTP <=> (8S)-3',8-Cyclo-7,8-dihydroguanosine 5'-triphosphate. GTP + S-Adenosyl-L-methionine + Reduced acceptor <=> (8S)-3',8-Cyclo-7,8-dihydroguanosine 5'-triphosphate + 5'-Deoxyadenosine + L-Methionine + Acceptor (R09394, EC 4.1.99.22). Catalysed by GTP 3',8-cyclase: moaA (H7F35_27485).
Step 2: (8S)-3',8-Cyclo-7,8-dihydroguanosine 5'-triphosphate <=> Precursor Z. (8S)-3',8-Cyclo-7,8-dihydroguanosine 5'-triphosphate + H2O <=> Precursor Z + Diphosphate (R11372, EC 4.6.1.17). Catalysed by cyclic pyranopterin monophosphate synthase: moaC (H7F35_10930).
Step 3: Precursor Z <=> Molybdopterin. Precursor Z + 2 Thiocarboxy-[sulfur-carrier protein] <=> Molybdopterin + 2 Sulfur-carrier protein (R09395, EC 2.8.1.12). Catalysed by molybdopterin synthase catalytic subunit: H7F35_23560.
Step 4: Molybdopterin <=> Adenylated molybdopterin. ATP + Molybdopterin <=> Diphosphate + Adenylated molybdopterin (R09726, EC 2.7.7.75). Catalysed by molybdopterin adenylyltransferase: mog (H7F35_00305).
Step 5: Adenylated molybdopterin <=> Molybdoenzyme molybdenum cofactor. Adenylated molybdopterin + Molybdate <=> Molybdoenzyme molybdenum cofactor + AMP + H2O (R09735, EC 2.10.1.1). Catalysed by molybdopterin molybdotransferase: H7F35_23525, H7F35_27475.

## Pyrimidine degradation, uracil => beta-alanine, thymine => 3-aminoisobutanoate (module M00046, complete in this genome)
Step 1: Uracil <=> 5,6-Dihydrouracil. 5,6-Dihydrouracil + NAD+ <=> Uracil + NADH + H+ (R00977, EC 1.3.1.1). Catalysed by dihydropyrimidine dehydrogenase (NAD+) subunit PreA: preA (H7F35_05370).
Step 2: 5,6-Dihydrouracil <=> 3-Ureidopropionate. 5,6-Dihydrouracil + H2O <=> 3-Ureidopropionate (R02269, EC 3.5.2.2). Catalysed by dihydropyrimidinase: hydA (H7F35_05380).
Step 3: 3-Ureidopropionate <=> beta-Alanine. Reaction R00905.
Step 4: New starting compound: Thymine <=> (R)-5,6-Dihydrothymine. (R)-5,6-Dihydrothymine + NAD+ <=> Thymine + NADH + H+ (R11026, EC 1.3.1.1). Catalysed by dihydropyrimidine dehydrogenase (NAD+) subunit PreA: preA.
Step 5: (R)-5,6-Dihydrothymine <=> (R)-3-Ureidoisobutyrate. (R)-5,6-Dihydrothymine + H2O <=> (R)-3-Ureidoisobutyrate (R03055, EC 3.5.2.2). Catalysed by dihydropyrimidinase: hydA.
Step 6: (R)-3-Ureidoisobutyrate <=> (R)-3-Amino-2-methylpropanoate. Reaction R04666.

## Adenine ribonucleotide biosynthesis, IMP => ADP,ATP (module M00049, complete in this genome)
Step 1: IMP <=> N6-(1,2-Dicarboxyethyl)-AMP. GTP + IMP + L-Aspartate <=> GDP + Orthophosphate + N6-(1,2-Dicarboxyethyl)-AMP (R01135, EC 6.3.4.4). Catalysed by adenylosuccinate synthase: H7F35_02625, H7F35_26855.
Step 2: N6-(1,2-Dicarboxyethyl)-AMP <=> AMP. N6-(1,2-Dicarboxyethyl)-AMP <=> Fumarate + AMP (R01083, EC 4.3.2.2). Catalysed by adenylosuccinate lyase: purB.
Step 3: AMP <=> ADP. ATP + AMP <=> 2 ADP (R00127, EC 2.7.4.3). Catalysed by adenylate kinase: adk (H7F35_32390).
Step 4: ADP <=> ATP. ATP + NDP <=> ADP + Nucleoside triphosphate (R00331, EC 2.7.4.6). Catalysed by nucleoside-diphosphate kinase: ndk (H7F35_26780).

## CMP-KDO biosynthesis, ribulose-5P => CMP-KDO (module M00063, complete in this genome)
Step 1: D-Ribulose 5-phosphate <=> D-Arabinose 5-phosphate. D-Arabinose 5-phosphate <=> D-Ribulose 5-phosphate (R01530, EC 5.3.1.13). Catalysed by arabinose-5-phosphate isomerase: H7F35_11750.
Step 2: D-Arabinose 5-phosphate <=> 3-Deoxy-D-manno-octulosonate 8-phosphate. 3-Deoxy-D-manno-octulosonate 8-phosphate + Orthophosphate <=> Phosphoenolpyruvate + D-Arabinose 5-phosphate + H2O (R03254, EC 2.5.1.55). Catalysed by 2-dehydro-3-deoxyphosphooctonate aldolase (KDO 8-P synthase): kdsA (H7F35_02340), kdsA (H7F35_23785).
Step 3: 3-Deoxy-D-manno-octulosonate 8-phosphate <=> 3-Deoxy-D-manno-octulosonate. 3-Deoxy-D-manno-octulosonate 8-phosphate + H2O <=> 3-Deoxy-D-manno-octulosonate + Orthophosphate (R03350, EC 3.1.3.45). Catalysed by 3-deoxy-D-manno-octulosonate 8-phosphate phosphatase (KDO 8-P phosphatase): H7F35_11745.
Step 4: 3-Deoxy-D-manno-octulosonate <=> CMP-3-deoxy-D-manno-octulosonate. CTP + 3-Deoxy-D-manno-octulosonate <=> Diphosphate + CMP-3-deoxy-D-manno-octulosonate (R03351, EC 2.7.7.38). Catalysed by 3-deoxy-manno-octulosonate cytidylyltransferase (CMP-KDO synthetase): kdsB (H7F35_32385).

## Entner-Doudoroff pathway, glucose-6P => glyceraldehyde-3P + pyruvate (module M00008, complete in this genome)
Step 1: beta-D-Glucose 6-phosphate <=> D-Glucono-1,5-lactone 6-phosphate. Reaction R02736 (zwf), as in step 1 of module M00004.
Step 2: D-Glucono-1,5-lactone 6-phosphate <=> 6-Phospho-D-gluconate. Reaction R02035 (H7F35_18625, H7F35_18665, H7F35_22620), as in step 2 of module M00004.
Step 3: 6-Phospho-D-gluconate <=> 2-Dehydro-3-deoxy-6-phospho-D-gluconate. 6-Phospho-D-gluconate <=> 2-Dehydro-3-deoxy-6-phospho-D-gluconate + H2O (R02036, EC 4.2.1.12). Catalysed by phosphogluconate dehydratase: H7F35_01535.
Step 4: 2-Dehydro-3-deoxy-6-phospho-D-gluconate <=> D-Glyceraldehyde 3-phosphate + Pyruvate (R05605, EC 4.1.2.14). Catalysed by 2-dehydro-3-deoxyphosphogluconate aldolase / (4S)-4-hydroxy-2-oxoglutarate aldolase: eda (H7F35_01530).
